Fructose and mannose metabolism in Lactobacillus delbrueckii subsp. bulgaricus ND02
Subsystem of Lactobacillus delbrueckii subsp. bulgaricus ND02 (Tjmoutinho/Lactobacillus), a genome-scale metabolic model of Lactobacillus delbrueckii subsp. bulgaricus ND02. It holds 7 reactions and 8 genes.
The model file names no subsystems; reactions are grouped by the subsystem or pathway that their identifiers have in BiGG, VMH, KEGG or MetaCyc, so a group may be only a fragment of its pathway.

- ATP + L-Fucose <=> ADP + H+ + L-Fucose 1-phosphate in the cytosol. ATP:6-deoxy-L-galactose 1-phosphotransferase (EC 2.7.1.52), encoded by 767455_._3_._peg_._1912.
- ATP + D-Fructose <=> ADP + H+ + D-fructose-1-phosphate in the cytosol. ATP:D-fructose 1-phosphotransferase (EC 2.7.1.3), encoded by 767455_._3_._peg_._1778.
- ATP + D-fructose-1-phosphate <=> ADP + H+ + D-fructose-1,6-bisphosphate in the cytosol. ATP:D-fructose-1-phosphate 6-phosphotransferase (EC 2.7.1.56), encoded by (767455_._3_._peg_._1657 and 767455_._3_._peg_._1912) or 767455_._3_._peg_._1669.
- D-fructose-1-phosphate <=> Glycerone-phosphate + D-Glyceraldehyde in the cytosol. D-Fructose 1-phosphate D-glyceraldehyde-3-phosphate-lyase (EC 4.1.2.13), encoded by 767455_._3_._peg_._1495.
- L-Rhamnulose 1-phosphate <=> Glycerone-phosphate + L-Lactaldehyde in the cytosol. L-Rhamnulose-1-phosphate lactaldehyde-lyase (EC 4.1.2.19), encoded by 767455_._3_._peg_._475.
- ATP + D-Glyceraldehyde <=> ADP + H+ + Glyceraldehyde3-phosphate in the cytosol. ATP:D-glyceraldehyde 3-phosphotransferase (EC 2.7.1.28), encoded by 767455_._3_._peg_._954.
- D-mannose-6-phosphate <=> D-Mannose1-phosphate in the cytosol. D-Mannose 6-phosphate 1,6-phosphomutase (EC 5.4.2.8), encoded by 767455_._3_._peg_._1683.